One subsystem of AGORA2 Escherichia coli P0304816 1, a genome-scale metabolic model of Escherichia coli P0304816 1, version 2.01: 10 reactions and 7 genes.

reaction | equation | compartment | EC | gene rule | PMID
acetyl-CoA C-acyltransferase (butanoyl-CoA) (r) | Acetyl-CoA + Butanoyl-CoA <=> 3-Oxohexanoyl-CoA + Coenzyme A | cytosol | 2.3.1.16 | (ECP03048161_RS02570 or ECP03048161_RS10480) or (ECP03048161_RS02570 or ECP03048161_RS07590 or ECP03048161_RS10480) | -
acetyl-CoA C-acyltransferase (hexanoyl-CoA) (r) | Acetyl-CoA + Hexanoyl-CoA (n-C6:0CoA) <=> 3-Oxooctanoyl-CoA + Coenzyme A | cytosol | 2.3.1.16 | ECP03048161_RS10480 or ECP03048161_RS02570 | -
acetyl-CoA C-acyltransferase (octanoyl-CoA) (r) | Acetyl-CoA + Octanoyl-CoA (n-C8:0CoA) <=> 3-Oxodecanoyl-CoA + Coenzyme A | cytosol | 2.3.1.16 | ECP03048161_RS10480 or ECP03048161_RS02570 | -
acetyl-CoA C-acyltransferase (decanoyl-CoA) (r) | Acetyl-CoA + Decanoyl-CoA (n-C10:0CoA) <=> 3-Oxododecanoyl-CoA + Coenzyme A | cytosol | 2.3.1.16 | ECP03048161_RS10480 or ECP03048161_RS02570 | -
acetyl-CoA C-acyltransferase (dodecanoyl-CoA) (r) | Acetyl-CoA + Dodecanoyl-CoA (n-C12:0CoA) <=> 3-Oxotetradecanoyl-CoA + Coenzyme A | cytosol | 2.3.1.16 | ECP03048161_RS10480 or ECP03048161_RS02570 | -
acetyl-CoA C-acyltransferase (tetradecanoyl-CoA) (r) | Acetyl-CoA + Tetradecanoyl-CoA (n-C14:0CoA) <=> 3-oxopalmitoyl-CoA(4-) + Coenzyme A | cytosol | 2.3.1.16 | ECP03048161_RS02570 or ECP03048161_RS10480 | -
Acetyl Coenzyme A Acp Transacylase | acyl carrier protein + Acetyl-CoA <=> Acetyl-ACP + Coenzyme A | cytosol | 2.3.1.38 | ECP03048161_RS18525 and ECP03048161_RS18545 | -
Butyrobetainyl-CoA conversion to crotonobetainyl-CoA | gamma-butyrobetainyl-CoA + Nicotinamide adenine dinucleotide <=> crotonobetainyl-CoA + proton + Nicotinamide adenine dinucleotide - reduced | cytosol | - | - | -
crotonobetainyl-CoA: carnitine CoA transferase | L-Carnitine + crotonobetainyl-CoA <=> L-Carnitinyl-CoA + crotonobetaine | cytosol | 2.8.3.21 | ECP03048161_RS12810 | -
Malonyl Coenzyme A-Acp Transacylase | acyl carrier protein + Malonyl-CoA <=> Coenzyme A + Malonyl-[acyl-carrier protein] | cytosol | 2.3.1.85 | ECP03048161_RS18540 | -

Genes: ECP03048161_RS02570, ECP03048161_RS10480, ECP03048161_RS07590, ECP03048161_RS18525, ECP03048161_RS18545, ECP03048161_RS12810, ECP03048161_RS18540

Subsystem: Fatty acid oxidation